Taurine and hypotaurine metabolism in Mus musculus
Subsystem of Mus musculus (SchroederLabWSU/ecMMU1868-TPS), a genome-scale metabolic model of Mus musculus. It holds 14 reactions and 6 genes.

- Cysteamine + Oxygen + 1.59645 prot_A0AA74KTB8 → H+ + Hypotaurine in the cytoplasm. Cysteamine oxygenase (EC 1.13.11.19), encoded by Ado. MetaNetX MNXR96988.
- 2 Hypotaurine + Oxygen + 0.912804 prot_standard → 2 Taurine in the cytoplasm. Hypotaurine oxidase, no gene assigned. MetaNetX MNXR100764.
- Sodium [cytoplasm] + 0.256888 prot_O35316 [cytoplasm] + Taurine [cytoplasm] → Sodium [peroxisome] + Taurine [peroxisome]. Taurine transport (sodium symport) (cytosol to peroxisome), encoded by Slc6a6. MetaNetX MNXR104735.
- Sodium [peroxisome] + 0.256888 prot_O35316 [cytoplasm] + Taurine [peroxisome] → Sodium [cytoplasm] + Taurine [cytoplasm]. Taurine transport (sodium symport) (cytosol to peroxisome) (reversible), encoded by Slc6a6. MetaNetX MNXR104735.
- H+ + NADH + 0.912804 prot_standard + Taurine → H2O + Hypotaurine + NAD+ in the cytoplasm. Hypotaurine:NAD+ oxidoreductase Taurine and hypotaurine metabolism EC:1.8.1.3 (reversible), no gene assigned. MetaNetX MNXR105333.
- H2O + Hypotaurine + NAD+ + 0.912804 prot_standard → H+ + NADH + Taurine in the cytoplasm. Hypotaurine:NAD+ oxidoreductase Taurine and hypotaurine metabolism EC:1.8.1.3, no gene assigned. MetaNetX MNXR105333.
- L-Cysteine + Oxygen + 1.28102 prot_A0A3Q4EGC3 → 3-Sulfino-L-Alanine + 2 H+ in the cytoplasm. Cysteine oxidase (EC 1.13.11.20), encoded by Cdo1. Rhea 20441, 20442; KEGG R00893; MetaNetX MNXR96993.
- 3-Sulfino-L-Alanine + 2 H+ + 2.71443 prot_A0A2R8VHD3 → CO2 + Hypotaurine in the cytoplasm. 3-Sulfino-L-alanine carboxy-lyase (EC 4.1.1.29), encoded by Csad. MetaNetX MNXR94978.
- 3-Sulfino-L-Alanine + 2 H+ + 4.68276 prot_D3Z1L8 → CO2 + Hypotaurine in the cytoplasm. 3-Sulfino-L-alanine carboxy-lyase (EC 4.1.1.29), encoded by Gad1. MetaNetX MNXR94978.
- 3-Sulfino-L-Alanine + 2 H+ + 4.70592 prot_P48320 → CO2 + Hypotaurine in the cytoplasm. 3-Sulfino-L-alanine carboxy-lyase (EC 4.1.1.29), encoded by Gad2. MetaNetX MNXR94978.
- 2 3-Sulfino-L-Alanine + 2 H+ + Oxygen + 0.912804 prot_standard → 2 L-Cysteic Acid in the cytoplasm. Cysteinesulfinic acid oxidase, no gene assigned. MetaNetX MNXR94979.
- L-Cysteic Acid + H+ + 0.0625492 prot_A0A2R8VHD3 → CO2 + Taurine in the cytoplasm. 3-Sulfoalanine carboxy-lyase (EC 4.1.1.15, 4.1.1.29), encoded by Csad. Rhea 25221, 25222; KEGG R01682; MetaNetX MNXR101032.
- L-Cysteic Acid + H+ + 2.12973 prot_D3Z1L8 → CO2 + Taurine in the cytoplasm. 3-Sulfoalanine carboxy-lyase (EC 4.1.1.15, 4.1.1.29), encoded by Gad1. Rhea 25221, 25222; KEGG R01682; MetaNetX MNXR101032.
- L-Cysteic Acid + H+ + 4.70592 prot_P48320 → CO2 + Taurine in the cytoplasm. 3-Sulfoalanine carboxy-lyase (EC 4.1.1.15, 4.1.1.29), encoded by Gad2. Rhea 25221, 25222; KEGG R01682; MetaNetX MNXR101032.